Glycolysis / Gluconeogenesis in Homo sapiens
Subsystem of blankName (saracardoso/Metabolic_Models), a genome-scale metabolic model of Homo sapiens. It holds 40 reactions and 81 genes.

reaction | equation | compartment | EC | gene rule | PMID
MAR03905 | ethanol + NAD+ -> acetaldehyde + H+ + NADH | cytosol | 1.1.1.1, 1.1.1.71 | ADHFE1 or ADH6 or PTGR3 or ADH1A or ADH7 or ADH1B or ADH5 or ADH4 or ADH1C | 10868354, 12491384, 12818203, 14674758, 15289102, 15299346, 15327949, 15682493, 15713978 Closed in the default model.
MAR04283 | acetaldehyde + H2O + NADP+ -> acetate + 2 H+ + NADPH | cytosol | 1.2.1.5 | ALDH3B1 or ALDH3A1 or ALDH3B2 or ALDH1A3 | 16411662, 2060039, 7779080, 8155713, 8605195, 9228057 Closed in the default model.
MAR04097 | acetate + ATP + CoA -> acetyl-CoA + AMP + PPi | cytosol | 6.2.1.1 | ACSS2 | 10843999, 11150295, 2884217, 4737256, 5995
MAR04133 | acetate + ATP + H+ -> acetyl adenylate + PPi | cytosol | 6.2.1.1 | ACSS2 | 10843999, 14086739, 238571, 2901103
MAR04108 | acetyl adenylate + CoA -> acetyl-CoA + AMP + H+ | cytosol | 6.2.1.1 | ACSS2 | 10843999, 14086739, 238571, 2901103
MAR03907 | ethanol + NADP+ -> acetaldehyde + H+ + NADPH | cytosol | 1.1.1.2 | AKR1A1 | -
MAR04137 | CoA + NAD+ + pyruvate -> acetyl-CoA + CO2 + NADH | mitochondria | 1.2.4.1, 2.3.1.12, 1.8.1.4, 1.2.1.51 | DLD and PDHX and (PDHA1 or PDHA2) and DLAT and PDHB | 11079566, 2643922, 8548923, 2249846 Closed in the default model.
MAR04281 | H+ + NADH + pyruvate <-> L-lactate + NAD+ | peroxisome | 1.1.1.27 | LDHB or LDHA or UEVLD or LDHC or LDHAL6A or LDHAL6B | 12042361, 17045662, 7449128, 9927705
MAR08357 | acetaldehyde + H2O + NAD+ -> acetate + 2 H+ + NADH | mitochondria | 1.2.1.3 | ALDH3A2 or ALDH2 or ALDH1B1 or ALDH9A1 or ALDH7A1 | - Closed in the default model.
MAR04099 | acetate + ATP + CoA -> acetyl-CoA + AMP + PPi | mitochondria | 6.2.1.1 | ACSS3 or ACSS1 | 10843999, 11150295, 2884217, 4737256, 5995 Closed in the default model.
MAR04360 | H2O + methylglyoxal + NADP+ -> 2 H+ + NADPH + pyruvate | cytosol | 1.2.1.49 | PTGR3 | 20958, 4383524, 4391087, 6014, 7107625, 7107626, 7144586, 7763257, 7993370 Closed in the default model.
MAR04388 | H+ + NADH + pyruvate -> L-lactate + NAD+ | cytosol | 1.1.1.27 | LDHB or LDHA or UEVLD or LDHC or LDHAL6A or LDHAL6B | 12042361, 17045662, 7449128, 9927705 Closed in the default model.
MAR04363 | 2-phospho-D-glycerate -> H2O + PEP | cytosol | 4.2.1.11 | ENO1 or ENO3 or ENO2 | 3536714, 7357031 Closed in the default model.
MAR04358 | ADP + H+ + PEP -> ATP + pyruvate | cytosol | 2.7.1.40 | PKM or TMEM54 or PKLR or HCN3 | 1009117, 7154942 Closed in the default model.
MAR04365 | 2-phospho-D-glycerate <-> 3-phospho-D-glycerate | cytosol | 5.4.2.11 | PGAM2 or PGAM1 or BPGM or PGAM4 | 2840859, 6322090, 9688259
MAR04368 | 1,3-bisphospho-D-glycerate + ADP <-> 3-phospho-D-glycerate + ATP | cytosol | 2.7.2.3 | CRISP3 or PGK1 or MIA3 or PGK2 | 367367, 4203909
MAR04370 | 1,3-bisphospho-D-glycerate + H2O -> 3-phospho-D-glycerate + H+ + Pi | cytosol | 3.6.1.7 | ACYP1 or ACYP2 | -
MAR04371 | 1,3-bisphospho-D-glycerate -> 2,3-bisphospho-D-glycerate + H+ | cytosol | 5.4.2.1, 5.4.2.4 | PGAM2 or PGAM1 or BPGM or PGAM4 | -
MAR04372 | 2,3-bisphospho-D-glycerate + H2O -> 3-phospho-D-glycerate + Pi | cytosol | 3.1.3.13 | BPGM | - Closed in the default model.
MAR04373 | 1,3-bisphospho-D-glycerate + H+ + NADH -> GAP + NAD+ + Pi | cytosol | 1.2.1.12 | GAPDHS or GAPDH | 12027953, 14993695, 3370218, 7144574 Closed in the default model.
MAR04375 | DHAP + GAP <-> fructose-1,6-bisphosphate | cytosol | 4.1.2.13 | ALDOC or ALDOB or ALDOA or LOC112694756 | 10641038, 10797566, 12417303, 12676688, 1392515, 2752067
MAR04377 | fructose-1,6-bisphosphate + H2O -> fructose-6-phosphate + Pi | cytosol | 3.1.3.11 | FBP2 or FBP1 | 15295071, 214743, 3032541 Closed in the default model.
MAR04379 | ATP + fructose-6-phosphate -> ADP + fructose-1,6-bisphosphate + H+ | cytosol | 2.7.1.11 | PFKP or PFKL or PFKM | 12049998, 5667967
MAR04301 | fructose-6-phosphate + UTP -> fructose-1,6-bisphosphate + H+ + UDP | cytosol | 2.7.1.11 | PFKP or PFKL or PFKM or CFAP410 | 11945275, 4276999
MAR04381 | fructose-6-phosphate <-> glucose-6-phosphate | cytosol | 5.3.1.9 | GPI | 2272676, 2843500
MAR04396 | glucose-1-phosphate <-> glucose-6-phosphate | cytosol | 5.4.2.2, 5.4.2.5, 5.4.2.6, 5.2.2.2 | PGM1 or PGM5 or PGM2 | 600270
MAR07748 | beta-D-glucose-6-phosphate <-> glucose-6-phosphate | cytosol | 5.3.1.9 | GPI | -
MAR07749 | beta-D-glucose-6-phosphate <-> fructose-6-phosphate | cytosol | 5.3.1.9 | GPI | -
MAR04391 | DHAP <-> GAP | cytosol | 5.3.1.1 | TPI1 | 1168838, 15262334, 15522269, 1959537, 2339591
MAR04521 | glucose-6-phosphate + H2O -> glucose + Pi | endoplasmic reticulum | 3.1.3.9 | G6PC1 or G6PC3 or G6PC2 | 12101013, 12485600, 1662952, 6291517, 6321405, 6935637
MAR06410 | H+ + lipoamide + pyruvate -> CO2 + S-acetyldihydrolipoamide | mitochondria | 1.2.4.1 | (PDHA1 and PDHB) or (PDHA2 and PDHB) | 18032470, 2323578, 2748588
MAR06412 | CoA + S-acetyldihydrolipoamide -> acetyl-CoA + dihydrolipoamide | mitochondria | 2.3.1.12 | (DLD and PDHA1 and DLAT and PDHB) or (DLD and DLAT and PDHA2 and PDHB) | 12108679, 14741190
MAR07745 | beta-D-glucose <-> glucose | cytosol | 5.1.3.3 | GALM | -
MAR04394 | ATP + glucose -> ADP + glucose-6-phosphate + H+ | cytosol | 2.7.1.1, 2.7.1.2, 2.7.1.147 | GCK or HKDC1 or HK1 or ADPGK or HK2 or HK3 | 16906315, 7061426, 7150652, 8717435 Closed in the default model.
MAR07746 | ATP + beta-D-glucose -> ADP + beta-D-glucose-6-phosphate + H+ | cytosol | 2.7.1.1, 2.7.1.2 | GCK or HKDC1 or HK1 or HK2 or HK3 | - Closed in the default model.
MAR07747 | ADP + beta-D-glucose -> AMP + beta-D-glucose-6-phosphate + H+ | cytosol | 2.7.1.147 | ADPGK | -
MAR08360 | ethanol + H2O2 -> acetaldehyde + 2 H2O | peroxisome | 1.11.1.6 | CAT | -
MAR08757 | ethanol + H+ + NADPH + O2 -> acetaldehyde + 2 H2O + NADP+ | cytosol | - | CYP2E1 | - Closed in the default model.
Glycerol-3-Phosphate Dehydrogenase (FAD), Mitochondrial | FAD [mitochondria] + sn-glycerol-3-phosphate [cytosol] -> DHAP [cytosol] + FADH2 [mitochondria] | several | 1.1.99.5 | GPD2 | 11385633, 8549872
MAR04355 | DHAP + erythrose-4-phosphate -> sedoheptulose-1,7-bisphosphate | cytosol | 4.1.2.13 | ALDOC or ALDOB or ALDOA or LOC112694756 | 10214945, 2198022, 4052378, 4084320, 6952783